One subsystem of AGORA 1.03 Butyricimonas virosa DSM 23226, a genome-scale metabolic model of Butyricimonas virosa DSM 23226: 11 reactions and 8 genes.

- Glyceraldehyde 3-phosphate + H+ + pyruvate -> CO2 + 1-deoxy-D-xylulose 5-phosphate in the cytosol. 1-deoxy-D-xylulose 5-phosphate synthase (EC 2.2.1.7), encoded by g.207074.CDS.2572 or g.207074.CDS.2999.
- 1-deoxy-D-xylulose 5-phosphate + H+ + NADPH <-> 2-C-methyl-D-erythritol 4-phosphate + NADP+ in the cytosol. 1-deoxy-D-xylulose reductoisomerase, reversible, encoded by g.207074.CDS.470.
- 2-C-methyl-D-erythritol 4-phosphate + CTP + H+ -> 4-(cytidine 5-diphospho)-2-C-methyl-D-erythritol + Diphosphate in the cytosol. 2-C-methyl-D-erythritol 4-phosphate cytidylyltransferase (EC 2.7.7.60), encoded by g.207074.CDS.933.
- 4-(cytidine 5-diphospho)-2-C-methyl-D-erythritol + ATP -> 2-phospho-4-(cytidine 5-diphospho)-2-C-methyl-D-erythritol + ADP + H+ in the cytosol. 4-(cytidine 5-diphospho)-2-C-methyl-D-erythritol kinase (EC 2.7.1.148), encoded by g.207074.CDS.2702.
- 2-phospho-4-(cytidine 5-diphospho)-2-C-methyl-D-erythritol -> 2-C-methyl-D-erythritol 2,4-cyclodiphosphate + CMP in the cytosol. 2-C-methyl-D-erythritol 2,4-cyclodiphosphate synthase (EC 4.6.1.12), encoded by g.207074.CDS.304.
- 2-C-methyl-D-erythritol 2,4-cyclodiphosphate + NADH -> 1-hydroxy-2-methyl-2-(E)-butenyl 4-diphosphate + H2O + NAD+ in the cytosol. 2C-methyl-D-erythritol 2,4 cyclodiphosphate dehydratase, encoded by g.207074.CDS.3032.
- 1-hydroxy-2-methyl-2-(E)-butenyl 4-diphosphate + H+ + NADH -> Dimethylallyl diphosphate + H2O + NAD+ in the cytosol. 1-hydroxy-2-methyl-2-(E)-butenyl 4-diphosphate reductase (dmpp) (EC 1.17.1.2), encoded by g.207074.CDS.351.
- 1-hydroxy-2-methyl-2-(E)-butenyl 4-diphosphate + H+ + NADPH <-> Dimethylallyl diphosphate + H2O + NADP+ in the cytosol. 4-hydroxy-3-methylbut-2-enyl diphosphate reductase (NADP), reversible, encoded by g.207074.CDS.351.
- 1-hydroxy-2-methyl-2-(E)-butenyl 4-diphosphate + H+ + NADH -> H2O + Isopentenyl diphosphate + NAD+ in the cytosol. 1-hydroxy-2-methyl-2-(E)-butenyl 4-diphosphate reductase (ipdp) (EC 1.17.1.2), encoded by g.207074.CDS.351.
- Farnesyl diphosphate + 4 Isopentenyl diphosphate -> all-trans-Heptaprenyl diphosphate + 4 Diphosphate in the cytosol. prenyl transferase, no gene assigned.
- 1-hydroxy-2-methyl-2-(E)-butenyl 4-diphosphate + H+ + NADPH -> H2O + Isopentenyl diphosphate + NADP+ in the cytosol. isopentenyl-diphosphateNAD(P)+ oxidoreductase, encoded by g.207074.CDS.351.

Subsystem: Terpenoid backbone biosynthesis